One subsystem of YK0002 (franciscozorrilla/melanie_screen_GEMs), a genome-scale metabolic model of an organism or community that the file does not name: 98 reactions and 48 genes.
The model file names no subsystems; reactions are grouped by the subsystem or pathway that their identifiers have in BiGG, VMH, KEGG or MetaCyc, so a group may be only a fragment of its pathway.

- 2',3'-Cyclic UMP + H2O -> 3'-UMP + H+ in the periplasm. 2',3'-cyclic-nucleotide phosphodiesterase (UMP) (periplasm) (EC 3.1.4.16), encoded by NZ_CP030105_1_2429.
- 3'-UMP + H2O -> Phosphate + Uridine in the periplasm. 3'-nucleotidase (UMP) (periplasm) (EC 3.1.3.6), encoded by NZ_CP030105_1_2429.
- 2',3'-Cyclic CMP + H2O -> 3'-cmp + H+ in the periplasm. 2',3'-cyclic-nucleotide phosphodiesterase (CMP) (periplasm) (EC 3.1.4.16), encoded by NZ_CP030105_1_2429.
- 3'-cmp + H2O -> Cytidine + Phosphate in the periplasm. 3'-nucleotidase (CMP) (periplasm) (EC 3.1.3.6), encoded by NZ_CP030105_1_2429.
- 2',3'-Cyclic AMP + H2O -> 3'-AMP + H+ in the periplasm. 2',3'-cyclic-nucleotide phosphodiesterase (AMP) (periplasm) (EC 3.1.4.16), encoded by NZ_CP030105_1_2429.
- 3'-AMP + H2O -> Adenosine + Phosphate in the periplasm. 3'-nucleotidase (AMP) (periplasm) (EC 3.1.3.6), encoded by NZ_CP030105_1_2429.
- 2',3'-Cyclic GMP + H2O -> 3'-GMP + H+ in the periplasm. 2',3'-cyclic-nucleotide phosphodiesterase (GMP) (periplasm) (EC 3.1.4.16), encoded by NZ_CP030105_1_2429.
- 3'-GMP + H2O -> Guanosine + Phosphate in the periplasm. 3'-nucleotidase (GMP) (periplasm) (EC 3.1.3.6), encoded by NZ_CP030105_1_2429.
- AMP + ATP <-> 2 ADP in the cytosol. Adenylate kinase (EC 2.7.4.3), encoded by NZ_CP030105_1_506.
- ATP -> CAMP + Diphosphate in the cytosol. Adenylate cyclase (EC 4.6.1.1), no gene assigned.
- CAMP + H2O -> AMP + H+ in the cytosol. 3',5'-cyclic-nucleotide phosphodiesterase (EC 3.1.4.53), encoded by NZ_CP030105_1_2142 or NZ_CP030105_1_2326.
- ADPribose + H2O -> AMP + 2 H+ + Alpha-D-Ribose 5-phosphate in the cytosol. ADPribose diphosphatase (EC 3.6.1.13), encoded by NZ_CP030105_1_1511 or NZ_CP030105_1_1922 or NZ_CP030105_1_2769 or NZ_CP030105_1_383 or NZ_CP030105_1_62.
- ATP + H+ + H2O -> ITP + Ammonium in the cytosol. ATP amine hydrolysis (spontaneous) (EC 3.5.4.18), spontaneous (no gene).
- H2O + ITP -> H+ + IDP + Phosphate in the cytosol. Nucleoside-triphosphatase (ITP) (EC 3.6.1.5), encoded by NZ_CP030105_1_1049 or NZ_CP030105_1_993.
- H2O + ITP -> H+ + IMP + Diphosphate in the cytosol. Nucleoside triphosphate pyrophosphorylase (itp) (EC 3.6.1.8), encoded by NZ_CP030105_1_2363.
- H2O + IMP -> Inosine + Phosphate in the cytosol. 5'-nucleotidase (IMP) (EC 3.1.3.5), encoded by NZ_CP030105_1_1564.
- H2O + Inosine -> Hypoxanthine + D-Ribose in the cytosol. Inosine hydrolase (EC 3.2.2.8), encoded by NZ_CP030105_1_2985.
- Hypoxanthine + 5-Phospho-alpha-D-ribose 1-diphosphate -> IMP + Diphosphate in the cytosol. Hypoxanthine phosphoribosyltransferase (Hypoxanthine) (EC 2.4.2.8), encoded by NZ_CP030105_1_131.
- Inosine + Phosphate <-> Hypoxanthine + Alpha-D-Ribose 1-phosphate in the cytosol. Purine-nucleoside phosphorylase (Inosine) (EC 2.4.2.15), encoded by NZ_CP030105_1_2774.
- Deoxyinosine + Phosphate <-> 2-Deoxy-D-ribose 1-phosphate + Hypoxanthine in the cytosol. Purine-nucleoside phosphorylase (Deoxyinosine) (EC 2.4.2.4), encoded by NZ_CP030105_1_2774.
- Deoxyuridine + Phosphate <-> 2-Deoxy-D-ribose 1-phosphate + Uracil in the cytosol. Deoxyuridine phosphorylase (EC 2.4.2.4), encoded by NZ_CP030105_1_2774.
- Deoxyadenosine + Phosphate <-> 2-Deoxy-D-ribose 1-phosphate + Adenine in the cytosol. Purine-nucleoside phosphorylase (Deoxyadenosine) (EC 2.4.2.1), encoded by NZ_CP030105_1_2774.
- Deoxyguanosine + Phosphate <-> 2-Deoxy-D-ribose 1-phosphate + Guanine in the cytosol. Purine-nucleoside phosphorylase (Deoxyguanosine) (EC 2.4.2.4), encoded by NZ_CP030105_1_2774.
- Guanine + 5-Phospho-alpha-D-ribose 1-diphosphate -> GMP + Diphosphate in the cytosol. Guanine phosphoribosyltransferase (EC 2.4.2.8), encoded by NZ_CP030105_1_131 or NZ_CP030105_1_1431 or NZ_CP030105_1_692.
- ATP + GMP <-> ADP + GDP in the cytosol. Guanylate kinase (GMP:ATP) (EC 2.7.4.8), encoded by NZ_CP030105_1_358 or NZ_CP030105_1_985.
- GMP + H2O -> Guanosine + Phosphate in the cytosol. 5'-nucleotidase (GMP) (EC 3.1.3.5), encoded by NZ_CP030105_1_1564 or NZ_CP030105_1_2429.
- Guanosine + Phosphate <-> Guanine + Alpha-D-Ribose 1-phosphate in the cytosol. Purine-nucleoside phosphorylase (Guanosine) (EC 2.4.2.15), encoded by NZ_CP030105_1_2774.
- Adenosine + Phosphate <-> Adenine + Alpha-D-Ribose 1-phosphate in the cytosol. Purine-nucleoside phosphorylase (Adenosine) (EC 2.4.2.1), encoded by NZ_CP030105_1_2774.
- Adenine + H+ + H2O -> Hypoxanthine + Ammonium in the cytosol. Adenine deaminase (EC 3.5.4.2), encoded by NZ_CP030105_1_2390.
- Adenine + 5-Phospho-alpha-D-ribose 1-diphosphate -> AMP + Diphosphate in the cytosol. Adenine phosphoribosyltransferase (EC 2.4.2.8), encoded by NZ_CP030105_1_1431 or NZ_CP030105_1_692 or NZ_CP030105_1_75.
- Phosphate + Xanthosine <-> Alpha-D-Ribose 1-phosphate + Xanthine in the cytosol. Purine-nucleoside phosphorylase (Xanthosine) (EC 2.4.2.1), encoded by NZ_CP030105_1_2774.
- 5-Phospho-alpha-D-ribose 1-diphosphate + Xanthine -> Diphosphate + Xanthosine 5'-phosphate in the cytosol. Xanthine phosphoribosyltransferase (EC 2.4.2.8), encoded by NZ_CP030105_1_571.
- H2O + Xanthosine 5'-phosphate -> Phosphate + Xanthosine in the cytosol. 5'-nucleotidase (XMP) (EC 3.1.3.5), encoded by NZ_CP030105_1_1564 or NZ_CP030105_1_2429.
- H2O + Xanthosine -> D-Ribose + Xanthine in the cytosol. Xanthosine hydrolase (EC 3.2.2.1), encoded by NZ_CP030105_1_2985.
- 5-Phospho-alpha-D-ribose 1-diphosphate + Uracil -> Diphosphate + UMP in the cytosol. Uracil phosphoribosyltransferase (EC 2.4.2.9), encoded by NZ_CP030105_1_1681 or NZ_CP030105_1_1873.
- H2O + UMP -> Phosphate + Uridine in the cytosol. 5'-nucleotidase (UMP) (EC 3.1.3.5), encoded by NZ_CP030105_1_1408 or NZ_CP030105_1_1564 or NZ_CP030105_1_2035 or NZ_CP030105_1_2429.
- ATP + Uridine -> ADP + H+ + UMP in the cytosol. Uridine kinase  ATPUridine (EC 2.7.1.48), encoded by NZ_CP030105_1_939.
- ATP + UMP <-> ADP + UDP in the cytosol. UMP kinase (EC 2.7.4.4), encoded by NZ_CP030105_1_1277 or NZ_CP030105_1_1405.
- GTP + Uridine -> GDP + H+ + UMP in the cytosol. Uridine kinase (GTP:Uridine) (EC 2.7.1.48), encoded by NZ_CP030105_1_939.
- Cytosine + H+ + H2O -> Ammonium + Uracil in the cytosol. Cytosine deaminase (EC 3.5.4.1), encoded by NZ_CP030105_1_209.
- ATP + CMP <-> ADP + CDP in the cytosol. Cytidylate kinase (CMP) (EC 2.7.4.25), encoded by NZ_CP030105_1_1277.
- ATP + CDP <-> ADP + CTP in the cytosol. Nucleoside-diphosphate kinase (ATP:CDP) (EC 2.7.4.6), encoded by NZ_CP030105_1_2875.
- CTP + H2O -> CDP + H+ + Phosphate in the cytosol. Nucleoside-triphosphatase (CTP) (EC 3.6.1.5), encoded by NZ_CP030105_1_1049 or NZ_CP030105_1_993.
- CDP + Reduced thioredoxin -> DCDP + H2O + Oxidized thioredoxin in the cytosol. Ribonucleoside-diphosphate reductase (CDP) (EC 1.17.4.1), encoded by NZ_CP030105_1_1593 or NZ_CP030105_1_1817 or (NZ_CP030105_1_205 and NZ_CP030105_1_206).
- ATP + DCMP <-> ADP + DCDP in the cytosol. Cytidylate kinase (dCMP) (EC 2.7.4.25), encoded by NZ_CP030105_1_1277.
- ATP + DCDP <-> ADP + DCTP in the cytosol. Nucleoside-diphosphate kinase (ATP:dCDP) (EC 2.7.4.6), encoded by NZ_CP030105_1_2875.
- CDP + Glutaredoxin (reduced) -> DCDP + Glutaredoxin (oxidized) + H2O in the cytosol. Ribonucleoside-diphosphate reductase (CDP) (glutaredoxin), encoded by NZ_CP030105_1_205 or (NZ_CP030105_1_205 and NZ_CP030105_1_206).
- CTP + Reduced thioredoxin -> DCTP + H2O + Oxidized thioredoxin in the cytosol. Ribonucleoside triphosphate reductase  CTP (EC 1.17.4.2), encoded by NZ_CP030105_1_1817 or NZ_CP030105_1_2070.
- CTP + Flavodoxin (reduced) - obsolete -> DCTP + H2O + Flavodoxin (oxidized) - obsolete in the cytosol. Ribonucleoside-triphosphate reductase (CTP) (flavodoxin), encoded by NZ_CP030105_1_1950 or NZ_CP030105_1_2069 or NZ_CP030105_1_2070 or (NZ_CP030105_1_1950 and NZ_CP030105_1_2069) or (NZ_CP030105_1_1950 and NZ_CP030105_1_2070) or (NZ_CP030105_1_2069 and NZ_CP030105_1_2070) or (NZ_CP030105_1_1950 and NZ_CP030105_1_2069 and NZ_CP030105_1_2070).
- CTP + 2 Flavodoxin reduced + 2 H+ -> DCTP + 2 Flavodoxin semi oxidized + H2O in the cytosol. Ribonucleoside-triphosphate reductase (CTP) (flavodoxin), encoded by NZ_CP030105_1_2070 or (NZ_CP030105_1_1950 and NZ_CP030105_1_2070) or (NZ_CP030105_1_2069 and NZ_CP030105_1_2070) or (NZ_CP030105_1_1950 and NZ_CP030105_1_2069 and NZ_CP030105_1_2070).
- ATP + DAMP <-> ADP + DADP in the cytosol. Deoxyadenylate kinase (EC 2.7.4.3), encoded by NZ_CP030105_1_1270 or NZ_CP030105_1_506.
- ATP + DADP <-> ADP + DATP in the cytosol. Nucleoside-diphosphate kinase (ATP:dADP) (EC 2.7.4.6), encoded by NZ_CP030105_1_2875.
- DATP + H+ + H2O -> DITP + Ammonium in the cytosol. DATP amine hydrolysis (spontaneous), spontaneous (no gene).
- DITP + H2O -> DIMP + H+ + Diphosphate in the cytosol. Nucleoside triphosphate pyrophosphorylase (ditp) (EC 3.6.1.66), encoded by NZ_CP030105_1_1590 or NZ_CP030105_1_2363.
- DIMP + H2O -> Deoxyinosine + Phosphate in the cytosol. 5'-nucleotidase (dIMP), no gene assigned.
- GTP + H+ + H2O -> Ammonium + XTP in the cytosol. GTP amine hydrolysis (spontaneous), spontaneous (no gene).
- H2O + XTP -> H+ + Diphosphate + Xanthosine 5'-phosphate in the cytosol. Nucleoside triphosphate pyrophosphorylase (xtp) (EC 3.6.1.66), encoded by NZ_CP030105_1_1590 or NZ_CP030105_1_2363.
- ATP + GDP <-> ADP + GTP in the cytosol. Nucleoside-diphosphate kinase (ATP:GDP) (EC 2.7.4.6), encoded by NZ_CP030105_1_2875.
- ATP + UDP <-> ADP + UTP in the cytosol. Nucleoside-diphosphate kinase (ATP:UDP) (EC 2.7.4.6), encoded by NZ_CP030105_1_2875.
- Reduced thioredoxin + UTP -> DUTP + H2O + Oxidized thioredoxin in the cytosol. Ribonucleoside triphosphate reductase  UTP (EC 1.17.4.2), encoded by NZ_CP030105_1_1817 or NZ_CP030105_1_2070.
- DUTP + H2O -> DUMP + H+ + Diphosphate in the cytosol. DUTP diphosphatase (EC 3.6.1.23), encoded by NZ_CP030105_1_184.
- DUMP + H2O -> Deoxyuridine + Phosphate in the cytosol. 5'-nucleotidase (dUMP) (EC 3.1.3.89), encoded by NZ_CP030105_1_1408 or NZ_CP030105_1_2035 or NZ_CP030105_1_2429.
- ATP + Deoxyuridine -> ADP + DUMP + H+ in the cytosol. Deoxyuridine kinase (ATP:Deoxyuridine) (EC 2.7.1.21), encoded by NZ_CP030105_1_1686.
- DUMP + 5,10-Methylenetetrahydrofolate -> 7,8-Dihydrofolate + DTMP in the cytosol. Thymidylate synthase (EC 2.1.1.45), encoded by NZ_CP030105_1_1267.
- ATP + DTMP <-> ADP + DTDP in the cytosol. DTMP kinase (EC 2.7.4.9), encoded by NZ_CP030105_1_214.
- ATP + DTDP <-> ADP + DTTP in the cytosol. Nucleoside-diphosphate kinase (ATP:dTDP) (EC 2.7.4.6), encoded by NZ_CP030105_1_2875.
- DTMP + H2O -> Phosphate + Thymidine in the cytosol. 5'-nucleotidase (dTMP) (EC 3.1.3.89), encoded by NZ_CP030105_1_1408 or NZ_CP030105_1_2035 or NZ_CP030105_1_2429.
- ATP + Thymidine -> ADP + DTMP + H+ in the cytosol. Thymidine kinase (ATP:thymidine) (EC 2.7.1.21), encoded by NZ_CP030105_1_1686.
- ATP + DUMP <-> ADP + DUDP in the cytosol. Uridylate kinase (dUMP) (EC 2.7.4.9), encoded by NZ_CP030105_1_1277 or NZ_CP030105_1_1405 or NZ_CP030105_1_214.
- ATP + DUDP <-> ADP + DUTP in the cytosol. Nucleoside-diphosphate kinase (ATP:dUDP) (EC 2.7.4.6), encoded by NZ_CP030105_1_2875.
- UTP + Flavodoxin (reduced) - obsolete -> DUTP + H2O + Flavodoxin (oxidized) - obsolete in the cytosol. Ribonucleoside-triphosphate reductase (UTP) (flavodoxin), encoded by NZ_CP030105_1_1950 or NZ_CP030105_1_2069 or NZ_CP030105_1_2070 or (NZ_CP030105_1_1950 and NZ_CP030105_1_2069) or (NZ_CP030105_1_1950 and NZ_CP030105_1_2070) or (NZ_CP030105_1_2069 and NZ_CP030105_1_2070) or (NZ_CP030105_1_1950 and NZ_CP030105_1_2069 and NZ_CP030105_1_2070).
- 2 Flavodoxin reduced + 2 H+ + UTP -> DUTP + 2 Flavodoxin semi oxidized + H2O in the cytosol. Ribonucleoside-triphosphate reductase (UTP) (flavodoxin), encoded by NZ_CP030105_1_2070 or (NZ_CP030105_1_1950 and NZ_CP030105_1_2070) or (NZ_CP030105_1_2069 and NZ_CP030105_1_2070) or (NZ_CP030105_1_1950 and NZ_CP030105_1_2069 and NZ_CP030105_1_2070).
- ATP + H+ + Nicotinate D-ribonucleotide <-> Deamino-NAD+ + Diphosphate in the cytosol. Nicotinate-nucleotide adenylyltransferase (EC 2.7.7.18), encoded by NZ_CP030105_1_915.
- DCMP + H2O -> Deoxycytidine + Phosphate in the cytosol. 5'-nucleotidase (dCMP) (EC 3.1.3.89), encoded by NZ_CP030105_1_2429.
- CMP + H2O -> Cytidine + Phosphate in the cytosol. 5'-nucleotidase (CMP) (EC 3.1.3.91), encoded by NZ_CP030105_1_1564 or NZ_CP030105_1_2429.
- ATP + Cytidine -> ADP + CMP + H+ in the cytosol. ATP:cytidine 5'-phosphotransferase (EC 2.7.1.48), encoded by NZ_CP030105_1_939.
- Cytidine + GTP -> CMP + GDP + H+ in the cytosol. Cytidine kinase (GTP) (EC 2.7.1.48), encoded by NZ_CP030105_1_939.
- DAMP + H2O -> Deoxyadenosine + Phosphate in the cytosol. 5'-nucleotidase (dAMP) (EC 3.1.3.89), encoded by NZ_CP030105_1_2429.
- AMP + H2O -> Adenosine + Phosphate in the cytosol. 5'-nucleotidase (AMP) (EC 3.1.3.5), encoded by NZ_CP030105_1_1564 or NZ_CP030105_1_2429.
- Adenosine + ATP -> ADP + AMP + H+ in the cytosol. Adenosine kinase (EC 2.7.1.74), encoded by NZ_CP030105_1_725.
- GTP + H2O -> GDP + H+ + Phosphate in the cytosol. Nucleoside-triphosphatase (GTP) (EC 3.6.5.6), encoded by NZ_CP030105_1_1049 or NZ_CP030105_1_993.
- GTP + H2O -> GMP + H+ + Diphosphate in the cytosol. Nucleoside triphosphate pyrophosphorylase (gtp) (EC 3.6.1.8), encoded by NZ_CP030105_1_389.
- ADP + Reduced thioredoxin -> DADP + H2O + Oxidized thioredoxin in the cytosol. Ribonucleoside-diphosphate reductase (ADP) (EC 1.17.4.1), encoded by NZ_CP030105_1_1593 or NZ_CP030105_1_1817 or NZ_CP030105_1_205.
- ADP + Glutaredoxin (reduced) -> DADP + Glutaredoxin (oxidized) + H2O in the cytosol. Ribonucleoside-diphosphate reductase (ADP) (glutaredoxin), encoded by NZ_CP030105_1_205 or (NZ_CP030105_1_205 and NZ_CP030105_1_206).
- GDP + Reduced thioredoxin -> DGDP + H2O + Oxidized thioredoxin in the cytosol. Ribonucleoside-diphosphate reductase (GDP) (EC 1.17.4.1), encoded by NZ_CP030105_1_1593 or NZ_CP030105_1_1817 or (NZ_CP030105_1_205 and NZ_CP030105_1_206).
- ATP + DGMP <-> ADP + DGDP in the cytosol. Deoxyguanylate kinase (dGMP:ATP) (EC 2.7.4.8), encoded by NZ_CP030105_1_358 or NZ_CP030105_1_985.
- ATP + DGDP <-> ADP + DGTP in the cytosol. Nucleoside-diphosphate kinase (ATP:dGDP) (EC 2.7.4.6), encoded by NZ_CP030105_1_2875.
- DGTP + H2O -> DGMP + H+ + Diphosphate in the cytosol. Nucleoside triphosphate pyrophosphorylase (dgtp) (EC 3.6.1.19), encoded by NZ_CP030105_1_389.
- DGMP + H2O -> Deoxyguanosine + Phosphate in the cytosol. 5'-nucleotidase (dGMP) (EC 3.1.3.89), encoded by NZ_CP030105_1_2429.
- GDP + Glutaredoxin (reduced) -> DGDP + Glutaredoxin (oxidized) + H2O in the cytosol. Ribonucleoside-diphosphate reductase (GDP) (glutaredoxin), encoded by NZ_CP030105_1_205 or (NZ_CP030105_1_205 and NZ_CP030105_1_206).
- Reduced thioredoxin + UDP -> DUDP + H2O + Oxidized thioredoxin in the cytosol. Ribonucleoside-diphosphate reductase (UDP) (EC 1.17.4.1), encoded by NZ_CP030105_1_1593 or NZ_CP030105_1_1817 or NZ_CP030105_1_205.
- Glutaredoxin (reduced) + UDP -> DUDP + Glutaredoxin (oxidized) + H2O in the cytosol. Ribonucleoside-diphosphate reductase (UDP) (glutaredoxin), encoded by NZ_CP030105_1_205 or (NZ_CP030105_1_205 and NZ_CP030105_1_206).
- ATP + Reduced thioredoxin -> DATP + H2O + Oxidized thioredoxin in the cytosol. Ribonucleoside triphosphate reductase  ATP (EC 1.17.4.2), encoded by NZ_CP030105_1_1817 or NZ_CP030105_1_2070.
- ATP + Flavodoxin (reduced) - obsolete -> DATP + H2O + Flavodoxin (oxidized) - obsolete in the cytosol. Ribonucleoside-triphosphate reductase (ATP) (flavodoxin), encoded by NZ_CP030105_1_1950 or NZ_CP030105_1_2069 or NZ_CP030105_1_2070 or (NZ_CP030105_1_1950 and NZ_CP030105_1_2069) or (NZ_CP030105_1_1950 and NZ_CP030105_1_2070) or (NZ_CP030105_1_2069 and NZ_CP030105_1_2070) or (NZ_CP030105_1_1950 and NZ_CP030105_1_2069 and NZ_CP030105_1_2070).
- ATP + 2 Flavodoxin reduced + 2 H+ -> DATP + 2 Flavodoxin semi oxidized + H2O in the cytosol. Ribonucleoside-triphosphate reductase (ATP) (flavodoxin), encoded by NZ_CP030105_1_2070 or (NZ_CP030105_1_1950 and NZ_CP030105_1_2070) or (NZ_CP030105_1_2069 and NZ_CP030105_1_2070) or (NZ_CP030105_1_1950 and NZ_CP030105_1_2069 and NZ_CP030105_1_2070).
- GTP + Reduced thioredoxin -> DGTP + H2O + Oxidized thioredoxin in the cytosol. Ribonucleoside triphosphate reductase  GTP (EC 1.17.4.2), encoded by NZ_CP030105_1_1817 or NZ_CP030105_1_2070.
- GTP + Flavodoxin (reduced) - obsolete -> DGTP + H2O + Flavodoxin (oxidized) - obsolete in the cytosol. Ribonucleoside-triphosphate reductase (GTP) (flavodoxin), encoded by NZ_CP030105_1_1950 or NZ_CP030105_1_2069 or NZ_CP030105_1_2070 or (NZ_CP030105_1_1950 and NZ_CP030105_1_2069) or (NZ_CP030105_1_1950 and NZ_CP030105_1_2070) or (NZ_CP030105_1_2069 and NZ_CP030105_1_2070) or (NZ_CP030105_1_1950 and NZ_CP030105_1_2069 and NZ_CP030105_1_2070).
- 2 Flavodoxin reduced + GTP + 2 H+ -> DGTP + 2 Flavodoxin semi oxidized + H2O in the cytosol. Ribonucleoside-triphosphate reductase (GTP) (flavodoxin), encoded by NZ_CP030105_1_2070 or (NZ_CP030105_1_1950 and NZ_CP030105_1_2070) or (NZ_CP030105_1_2069 and NZ_CP030105_1_2070) or (NZ_CP030105_1_1950 and NZ_CP030105_1_2069 and NZ_CP030105_1_2070).

Genes: NZ_CP030105_1_2429, NZ_CP030105_1_2390, NZ_CP030105_1_506, NZ_CP030105_1_725, NZ_CP030105_1_1511, NZ_CP030105_1_1922, NZ_CP030105_1_2769, NZ_CP030105_1_383, NZ_CP030105_1_62, NZ_CP030105_1_1431, NZ_CP030105_1_692, NZ_CP030105_1_75, NZ_CP030105_1_209, NZ_CP030105_1_939, NZ_CP030105_1_1277, NZ_CP030105_1_1270, NZ_CP030105_1_358, NZ_CP030105_1_985, NZ_CP030105_1_214, NZ_CP030105_1_1686, NZ_CP030105_1_2774, NZ_CP030105_1_184, NZ_CP030105_1_131, NZ_CP030105_1_2985, NZ_CP030105_1_2875, NZ_CP030105_1_915, NZ_CP030105_1_1408, NZ_CP030105_1_2035, NZ_CP030105_1_1564, NZ_CP030105_1_1049, NZ_CP030105_1_993, NZ_CP030105_1_389, NZ_CP030105_1_1590, NZ_CP030105_1_2363, NZ_CP030105_1_2142, NZ_CP030105_1_2326, NZ_CP030105_1_1593, NZ_CP030105_1_1817, NZ_CP030105_1_205, NZ_CP030105_1_206, NZ_CP030105_1_2070, NZ_CP030105_1_1950, NZ_CP030105_1_2069, NZ_CP030105_1_1267, NZ_CP030105_1_1405, NZ_CP030105_1_1681, NZ_CP030105_1_1873, NZ_CP030105_1_571

Subsystem: Nucleotide Salvage Pathway